A KEGG organism pathway
Organism: Arthrobacter sp. Hiyo4 (Prokaryotes > Bacteria > Actinomycetota > Arthrobacter)
Projected from a reference pathway through KEGG orthologs, so not all of it need apply to this organism.

[Reactions]
Palmitoyl-CoA => Hexadecanoic acid. Palmitoyl-CoA + H2O <=> CoA + Hexadecanoic acid (R01274, EC 3.1.2.20). Catalysed by acyl-CoA thioesterase II: AHiyo4_28450.
Links Stearoyl-CoA and Oleoyl-CoA. Stearoyl-CoA + NADPH + H+ + Oxygen <=> Oleoyl-CoA + NADP+ + 2 H2O (R12048, EC 1.14.19.-). Catalysed by NADPH-dependent stearoyl-CoA 9-desaturase: AHiyo4_43330.

[Other genes on the map]
AHiyo4_23820: acyl-coenzyme

This pathway is Biosynthesis of unsaturated fatty acids - Arthrobacter sp. Hiyo4.
KEGG pathway arty01040
Class: Metabolism > Lipid metabolism
